Fatty acid ester pathway in Saccharomyces cerevisiae S288C
Subsystem of Model Exported from COBRA Toolbox (hongzhonglu/yeast_GEM_multi_omics_analysis), a genome-scale metabolic model of Saccharomyces cerevisiae S288C. It holds 20 reactions and 21 genes.

1. alcohol acyltransferase (hexanoyl-CoA)
   ethanol + hexanoyl-CoA <=> coenzyme A + ethyl hexanoate  (cytoplasm)
   Genes: EHT1 [YBR177C] or EEB1 [YPL095C]
   Note: added for FA ester pathways (PR #190)

2. alcohol acyltransferase (octanoyl-CoA)
   ethanol + octanoyl-CoA <=> coenzyme A + ethyl octanoate  (cytoplasm)
   Genes: EHT1 [YBR177C] or EEB1 [YPL095C]
   Note: added for FA ester pathways (PR #190)

3. alcohol acyltransferase (butyryl-CoA)
   ethanol + butanoyl-CoA <=> coenzyme A + ethyl butanoate  (cytoplasm)
   Genes: EHT1 [YBR177C] or EEB1 [YPL095C]
   Note: added for FA ester pathways (PR #190)

4. alcohol acyltransferase (decanoyl-CoA)
   ethanol + decanoyl-CoA <=> coenzyme A + ethyl decanoate  (cytoplasm)
   Genes: EHT1 [YBR177C] or EEB1 [YPL095C]
   Note: added for FA ester pathways (PR #190)

5. pyruvate decarboxylase (aldedyde-forming)
   2-oxobutanoate + H+ => carbon dioxide + propanal  (cytoplasm)
   Genes: PDC6 [YGR087C] or PDC1 [YLR044C] or PDC5 [YLR134W]
   Note: added for FA ester pathways (PR #190)

6. aldehyde dehydrogenase (1-propanol, NAD)
   H+ + NADH + propanal => NAD + propanol  (cytoplasm)
   Genes: ADH5 [YBR145W] or SFA1 [YDL168W] or ADH1 [YOL086C]
   Note: added for FA ester pathways (PR #190)

7. aldehyde dehydrogenase (1-propanol, NADP)
   H+ + NADPH + propanal => NADP(+) + propanol  (cytoplasm)
   Genes: ADH7 [YCR105W] or YPR1 [YDR368W] or ADH6 [YMR318C]
   Note: added for FA ester pathways (PR #190)

8. aldehyde dehydrogenase
   H2O + NAD + propanal <=> H+ + NADH + propionate  (cytoplasm)
   Genes: ALD2 [YMR170C] or ALD3 [YMR169C] or ALD4 [YOR374W]
   Note: added for FA ester pathways (PR #190)

9. aldehyde dehydrogenase (1-propanol, NAD)
   H+ + NADH + propanal => NAD + propanol  (cytoplasm)
   Genes: ADH4 [YGL256W] or ADH3 [YMR083W]
   Note: added for FA ester pathways (PR #190)

10. aldehyde dehydrogenase (methionol, NAD)
   H+ + NADH + methional => NAD + methionol  (cytoplasm)
   Genes: ADH5 [YBR145W] or SFA1 [YDL168W] or ADH1 [YOL086C]
   Note: added for FA ester pathways (PR #190)

11. aldehyde dehydrogenase (methionol, NAD)
   H+ + NADH + methional => NAD + methionol  (cytoplasm)
   Genes: ADH4 [YGL256W] or ADH3 [YMR083W]
   Note: added for FA ester pathways (PR #190)

12. aldehyde dehydrogenase (methionol, NADP)
   H+ + NADPH + methional => NADP(+) + methionol  (cytoplasm)
   Genes: ADH7 [YCR105W] or YPR1 [YDR368W] or ADH6 [YMR318C]
   Note: added for FA ester pathways (PR #190)

13. pyruvate decarboxylase (hydroxy-phenyl)
   3-(4-hydroxyphenyl)pyruvate + H+ => carbon dioxide + (4-hydroxyphenyl)acetaldehyde  (cytoplasm)
   Genes: PDC6 [YGR087C] or PDC1 [YLR044C] or PDC5 [YLR134W]
   Note: added for FA ester pathways (PR #190)

14. aldehyde dehydrogenase (tyrosol, NAD)
   H+ + NADH + (4-hydroxyphenyl)acetaldehyde => NAD + tyrosol  (cytoplasm)
   Genes: ADH5 [YBR145W] or SFA1 [YDL168W] or ADH1 [YOL086C]
   Note: added for FA ester pathways (PR #190)

15. aldehyde dehydrogenase (tyrosol, NADP)
   H+ + NADPH + (4-hydroxyphenyl)acetaldehyde => NADP(+) + tyrosol  (cytoplasm)
   Genes: ADH7 [YCR105W] or YPR1 [YDR368W] or ADH6 [YMR318C]
   Note: added for FA ester pathways (PR #190)

16. aldehyde dehydrogenase (tyrosol, NAD)
   H+ + NADH + (4-hydroxyphenyl)acetaldehyde => NAD + tyrosol  (cytoplasm)
   Genes: ADH4 [YGL256W] or ADH3 [YMR083W]
   Note: added for FA ester pathways (PR #190)

17. short-chain-fatty-acid-CoA ligase (propionate)
   ATP + coenzyme A + propionate <=> AMP + diphosphate + propionyl-CoA  (cytoplasm)
   Genes: FAA1 [YOR317W] or FAA2 [YER015W] or FAA3 [YIL009W] or FAA4 [YMR246W]
   Note: added for FA ester pathways (PR #190)

18. alcohol acyltransferase (propionyl-CoA)
   ethanol + propionyl-CoA <=> coenzyme A + ethyl propionate  (cytoplasm)
   Genes: EHT1 [YBR177C] or EEB1 [YPL095C]
   Note: added for FA ester pathways (PR #190)

19. isobutyraldehyde dehydrogenase, c
   H2O + isobutyraldehyde + NAD <=> 2 H+ + NADH + isobutyrate  (cytoplasm)
   Genes: ALD4 [YOR374W] or ALD6 [YPL061W]
   Note: Volatile esters and polyphosphate curation (PR #337)

20. 2-methylbutanal dehydrogenase, c
   2-methylbutanal + H2O + NAD <=> 2 H+ + NADH + 2-methylbutyrate  (cytoplasm)
   Genes: ALD4 [YOR374W] or ALD6 [YPL061W]
   Note: Volatile esters and polyphosphate curation (PR #337)

Genes: EHT1, EEB1, PDC6, PDC1, PDC5, ADH5, SFA1, ADH1, ADH4, ADH3, ADH7, YPR1, ADH6, ALD2, ALD3, ALD4, FAA1, FAA2, FAA3, FAA4, ALD6